Genome-scale model of Yarrowia lipolytica (edkerk/YarrowiaLipolytica-GEM): Model specific
Organism: an organism or community that the file does not name
16 reactions.

- 5.6e-05 14-demethyllanosterol + 0.000125 ergosta-5,7,22,24(28)-tetraen-3beta-ol + 1.5e-05 zymosterol + 9.6e-05 episterol + 0.000114 fecosterol + 3.2e-05 lanosterol + 0.0056 ergosterol + 0.000417 complex sphingolipid + 0.001583 1-phosphatidyl-1D-myo-inositol + 0.000812 ergosterol ester + 0.000206 fatty acid + 0.00039 phosphatidyl-L-serine + 0.00288 phosphatidylcholine + 0.000697 phosphatidylethanolamine + 0.000781 triglyceride => lipid in the cytoplasm. lipid pseudoreaction, no gene assigned.
- 59.3 H2O + 0.268 L-glutamate + 0.05 L-methionine + 0.051 AMP + 0.00359 dAMP + 0.051 GMP + 0.05 CMP + 0.357 L-alanine + 0.268 L-glutamine + 59.3 ATP + 0.067 UMP + 0.172 L-aspartate + 0.325 L-glycine + 0.0234 trehalose + 0.136 L-arginine + 0.172 L-asparagine + 0.254 L-serine + 0.0429 L-cysteine + 0.00243 dCMP + 0.00243 dGMP + 0.00359 dTMP + 0.519 glycogen + 0.075 L-histidine + 0.172 L-isoleucine + 0.129 L-proline + 0.197 L-threonine + 0.028 L-tryptophan + 0.25 L-leucine + 0.239 L-lysine + 0.114 L-phenylalanine + 0.0009 riboflavin + 0.02 sulphate + 0.0965 L-tyrosine + 0.257 L-valine + 1.14 (1-3)-beta-D-glucan + 0.821 mannan + lipid => 58.7 H+ + 59.3 phosphate + 59.3 ADP + biomass in the cytoplasm. yeast 5 biomass pseudoreaction, no gene assigned.
- 1.1348 (1-6)-beta-D-glucan [cell envelope] + 59.276 H2O [cytoplasm] + 0.046 AMP [cytoplasm] + 0.0036 dAMP [cytoplasm] + 0.046 GMP [cytoplasm] + 0.0447 CMP [cytoplasm] + 59.276 ATP [cytoplasm] + 0.0599 UMP [cytoplasm] + 0.4588 Ala-tRNA(Ala) [cytoplasm] + 0.0234 trehalose [cytoplasm] + 0.1607 Arg-tRNA(Arg) [cytoplasm] + 0.1017 Asn-tRNA(Asn) [cytoplasm] + 0.2975 Asp-tRNA(Asp) [cytoplasm] + 0.0066 Cys-tRNA(Cys) [cytoplasm] + 0.0024 dCMP [cytoplasm] + 0.0024 dGMP [cytoplasm] + 0.0036 dTMP [cytoplasm] + 0.5185 glycogen [cytoplasm] + 0.1054 Gln-tRNA(Gln) [cytoplasm] + 0.3018 Glu-tRNA(Glu) [cytoplasm] + 0.2904 Gly-tRNA(Gly) [cytoplasm] + 0.0663 His-tRNA(His) [cytoplasm] + 0.1927 Ile-tRNA(Ile) [cytoplasm] + 0.2964 Leu-tRNA(Leu) [cytoplasm] + 0.2862 Lys-tRNA(Lys) [cytoplasm] + 0.0507 Met-tRNA(Met) [cytoplasm] + 0.1339 Phe-tRNA(Phe) [cytoplasm] + 0.1647 Pro-tRNA(Pro) [cytoplasm] + 0.00099 riboflavin [cytoplasm] + 0.1854 Ser-tRNA(Ser) [cytoplasm] + 0.02 sulphate [cytoplasm] + 0.1914 Thr-tRNA(Thr) [cytoplasm] + 0.0284 Trp-tRNA(Trp) [cytoplasm] + 0.102 Tyr-tRNA(Tyr) [cytoplasm] + 0.2646 Val-tRNA(Val) [cytoplasm] + 1.1348 (1-3)-beta-D-glucan [cytoplasm] + 0.8079 mannan [cytoplasm] + lipid [cytoplasm] => 59.305 H+ [cytoplasm] + 58.7 phosphate [cytoplasm] + 59.276 ADP [cytoplasm] + 0.4588 tRNA(Ala) [cytoplasm] + 0.1607 tRNA(Arg) [cytoplasm] + 0.1017 tRNA(Asn) [cytoplasm] + 0.2975 tRNA(Asp) [cytoplasm] + 0.0066 tRNA(Cys) [cytoplasm] + 0.1054 tRNA(Gln) [cytoplasm] + 0.3018 tRNA(Glu) [cytoplasm] + 0.2904 tRNA(Gly) [cytoplasm] + 0.0663 tRNA(His) [cytoplasm] + 0.1927 tRNA(Ile) [cytoplasm] + 0.2964 tRNA(Leu) [cytoplasm] + 0.2862 tRNA(Lys) [cytoplasm] + 0.0507 tRNA(Met) [cytoplasm] + 0.1339 tRNA(Phe) [cytoplasm] + 0.1647 tRNA(Pro) [cytoplasm] + 0.1854 tRNA(Ser) [cytoplasm] + 0.1914 tRNA(Thr) [cytoplasm] + 0.0284 tRNA(Trp) [cytoplasm] + 0.102 tRNA(Tyr) [cytoplasm] + 0.2646 tRNA(Val) [cytoplasm] + biomass [cytoplasm]. yeast 6 biomass pseudoreaction, no gene assigned.
- 0.316 L-glutamate + 0.148 L-methionine + 0.388 L-alanine + 0.316 L-glutamine + 0.259 L-aspartate + 0.283 L-glycine + 0.229 L-arginine + 0.259 L-asparagine + 0.269 L-serine + 0.047 L-cysteine + 0.148 L-histidine + 0.21 L-isoleucine + 0.225 L-proline + 0.292 L-threonine + 0.047 L-tryptophan + 0.421 L-leucine + 0.334 L-lysine + 0.229 L-phenylalanine + 0.148 L-tyrosine + 0.292 L-valine => protein in the cytoplasm. Amino acid composition, no gene assigned.
- 0.0757 AMP + 0.0383 dAMP + 0.093 GMP + 0.0578 CMP + 86.7881 ATP + 0.0623 UMP + 0.0032 trehalose + 0.4068 chitin + 0.0377 dCMP + 0.0377 dGMP + 0.0383 dTMP + 0.4415 (1-3)-beta-D-glucan + 0.1104 mannan + protein + lipids => 86.7881 phosphate + 86.7881 ADP + biomass in the cytoplasm. Biomass production, no gene assigned.
- ATP => phosphate + ADP in the cytoplasm. Non-growth associated maintenance (NGAM), no gene assigned.
- 0.515 oleoyl-CoA + 0.003 lauroyl-CoA + 0.002 myristoyl-CoA + 0.19 palmitoyl-CoA + 0.042 stearoyl-CoA + 0.199 linoleoyl-CoA <=> 0.951 acyl-CoA in the endoplasmic reticulum membrane. Acyl-CoAs pool, no gene assigned.
- 0.003 lauroyl-CoA + 0.002 myristoyl-CoA + 0.19 palmitoyl-CoA + 0.042 stearoyl-CoA + 0.515 oleoyl-CoA + 0.199 linoleoyl-CoA <=> 0.951 acyl-CoA in the lipid particle. Acyl-CoAs pool, no gene assigned.
- 0.515 oleoyl-CoA + 0.003 lauroyl-CoA + 0.002 myristoyl-CoA + 0.19 palmitoyl-CoA + 0.042 stearoyl-CoA + 0.199 linoleoyl-CoA <=> 0.951 acyl-CoA in the mitochondrial membrane. Acyl-CoAs pool, no gene assigned.
- 0.003 laurate + 0.002 myristate + 0.19 palmitate + 0.042 stearate + 0.515 oleate + 0.199 linoleate <=> 0.951 fatty acid in the endoplasmic reticulum membrane. Fatty acids pool, no gene assigned.
- 0.515 oleate + 0.19 palmitate + 0.042 stearate + 0.003 laurate + 0.002 myristate + 0.199 linoleate <=> 0.951 fatty acid in the cell envelope. Fatty acids pool, no gene assigned.
- 0.003 laurate + 0.002 myristate + 0.19 palmitate + 0.042 stearate + 0.515 oleate + 0.199 linoleate <=> 0.951 fatty acid in the lipid particle. Fatty acids pool, no gene assigned.
- 21.176 ergosterol [cytoplasm] + 0.1 ergosteryl palmitoleate [lipid particle] + 0.305 ergosteryl oleate [lipid particle] + 1.967 phosphatidyl-L-serine [endoplasmic reticulum membrane] + 12.51 triglyceride [lipid particle] + 3.152 fatty acid [lipid particle] + 3.6 1-phosphatidyl-1D-myo-inositol [endoplasmic reticulum membrane] + 0.842 cardiolipin [mitochondrial membrane] + 10.101 phosphatidylethanolamine [lipid particle] + 14.24 phosphatidylcholine [lipid particle] + 3.399 phosphatidate [lipid particle] => 1000 lipids [cytoplasm]. Lipids pool, no gene assigned.
- 0.003 laurate + 0.002 myristate + 0.19 palmitate + 0.042 stearate + 0.515 oleate + 0.199 linoleate <=> 0.951 fatty acid in the mitochondrion. Fatty acids pool, no gene assigned.
- 0.19 palmitate + 0.042 stearate + 0.003 laurate + 0.002 myristate + 0.515 oleate + 0.199 linoleate <=> 0.951 fatty acid in the mitochondrial membrane. Fatty acids pool, no gene assigned.
Boundary reactions, cytoplasm, leaves the system: biomass.